output_orthofinder_from_LF82 (PaulineGHG/aucomana), a genome-scale metabolic model of an organism or community that the file does not name: subsystems with one or two reactions (part 2 of 5)

PWY-8184
1. Branched-chain-amino-acid aminotransferase (BRANCHED-CHAINAMINOTRANSFERILEU-RXN)
   L-isoleucine + 2-oxoglutarate ⇌ L-glutamate + (3S)-3-methyl-2-oxopentanoate  (cytosol)
   Genes: SF3845

L-isoleucine biosynthesis IV
1. Branched-chain-amino-acid aminotransferase (BRANCHED-CHAINAMINOTRANSFERILEU-RXN)
   L-isoleucine + 2-oxoglutarate ⇌ L-glutamate + (3S)-3-methyl-2-oxopentanoate  (cytosol)
   Genes: SF3845
2. 2,3-Dihydroxy-3-methylvalerate dehydratase (DIHYDROXYMETVALDEHYDRAT-RXN)
   (R)-2,3-dihydroxy-3-methylpentanoate → H2O + (3S)-3-methyl-2-oxopentanoate  (cytosol)
   Genes: SF3846

anteiso-branched-chain fatty acid biosynthesis
1. Branched-chain-amino-acid aminotransferase (BRANCHED-CHAINAMINOTRANSFERILEU-RXN)
   L-isoleucine + 2-oxoglutarate ⇌ L-glutamate + (3S)-3-methyl-2-oxopentanoate  (cytosol)
   Genes: SF3845

L-isoleucine degradation II
1. Branched-chain-amino-acid aminotransferase (BRANCHED-CHAINAMINOTRANSFERILEU-RXN)
   L-isoleucine + 2-oxoglutarate ⇌ L-glutamate + (3S)-3-methyl-2-oxopentanoate  (cytosol)
   Genes: SF3845

L-isoleucine degradation I
1. Branched-chain-amino-acid aminotransferase (BRANCHED-CHAINAMINOTRANSFERILEU-RXN)
   L-isoleucine + 2-oxoglutarate ⇌ L-glutamate + (3S)-3-methyl-2-oxopentanoate  (cytosol)
   Genes: SF3845

L-leucine degradation III
1. Branched-chain-amino-acid aminotransferase (BRANCHED-CHAINAMINOTRANSFERLEU-RXN)
   L-leucine + 2-oxoglutarate ⇌ L-glutamate + 4-methyl-2-oxopentanoate  (cytosol)
   Genes: SF3845

L-leucine degradation IV (Stickland reaction)
1. Branched-chain-amino-acid aminotransferase (BRANCHED-CHAINAMINOTRANSFERLEU-RXN)
   L-leucine + 2-oxoglutarate ⇌ L-glutamate + 4-methyl-2-oxopentanoate  (cytosol)
   Genes: SF3845

odd iso-branched-chain fatty acid biosynthesis
1. Branched-chain-amino-acid aminotransferase (BRANCHED-CHAINAMINOTRANSFERLEU-RXN)
   L-leucine + 2-oxoglutarate ⇌ L-glutamate + 4-methyl-2-oxopentanoate  (cytosol)
   Genes: SF3845

L-leucine degradation I
1. Branched-chain-amino-acid aminotransferase (BRANCHED-CHAINAMINOTRANSFERLEU-RXN)
   L-leucine + 2-oxoglutarate ⇌ L-glutamate + 4-methyl-2-oxopentanoate  (cytosol)
   Genes: SF3845

L-leucine degradation V (oxidative Stickland reaction)
1. Branched-chain-amino-acid aminotransferase (BRANCHED-CHAINAMINOTRANSFERLEU-RXN)
   L-leucine + 2-oxoglutarate ⇌ L-glutamate + 4-methyl-2-oxopentanoate  (cytosol)
   Genes: SF3845

even iso-branched-chain fatty acid biosynthesis
1. Branched-chain-amino-acid aminotransferase (BRANCHED-CHAINAMINOTRANSFERVAL-RXN)
   L-valine + 2-oxoglutarate ⇌ L-glutamate + 3-methyl-2-oxobutanoate  (cytosol)
   Genes: SF3845

L-alanine biosynthesis I
1. Branched-chain-amino-acid aminotransferase (BRANCHED-CHAINAMINOTRANSFERVAL-RXN)
   L-valine + 2-oxoglutarate ⇌ L-glutamate + 3-methyl-2-oxobutanoate  (cytosol)
   Genes: SF3845
2. Valine--pyruvate aminotransferase (VALINE-PYRUVATE-AMINOTRANSFER-RXN)
   pyruvate + L-valine ⇌ L-alanine + 3-methyl-2-oxobutanoate  (cytosol)
   Genes: SF3616

L-valine degradation II
1. Branched-chain-amino-acid aminotransferase (BRANCHED-CHAINAMINOTRANSFERVAL-RXN)
   L-valine + 2-oxoglutarate ⇌ L-glutamate + 3-methyl-2-oxobutanoate  (cytosol)
   Genes: SF3845

L-valine degradation I
1. Branched-chain-amino-acid aminotransferase (BRANCHED-CHAINAMINOTRANSFERVAL-RXN)
   L-valine + 2-oxoglutarate ⇌ L-glutamate + 3-methyl-2-oxobutanoate  (cytosol)
   Genes: SF3845

L-valine degradation III (oxidative Stickland reaction)
1. Branched-chain-amino-acid aminotransferase (BRANCHED-CHAINAMINOTRANSFERVAL-RXN)
   L-valine + 2-oxoglutarate ⇌ L-glutamate + 3-methyl-2-oxobutanoate  (cytosol)
   Genes: SF3845

3-chlorocatechol degradation II (ortho)
1. carboxymethylenebutenolidase (CARBOXYMETHYLENEBUTENOLIDASE-RXN)
   cis-dienelactone + H2O → 2-maleylacetate + H+  (cytosol)
   Genes: SF3908

4-chlorocatechol degradation
1. carboxymethylenebutenolidase (CARBOXYMETHYLENEBUTENOLIDASE-RXN)
   cis-dienelactone + H2O → 2-maleylacetate + H+  (cytosol)
   Genes: SF3908

superoxide radicals degradation
1. Catalase HPII (CATAL-RXN)
   2 hydrogen peroxide → 2 H2O + dioxygen  (cytosol)
   Genes: SF1496
2. Superoxide dismutase [Cu-Zn] (SUPEROX-DISMUT-RXN)
   2 superoxide + 2 H+ → hydrogen peroxide + dioxygen  (cytosol)
   Genes: (SF3985) or (SF1684) or (SF1673)

reactive oxygen species degradation
1. Catalase HPII (CATAL-RXN)
   2 hydrogen peroxide → 2 H2O + dioxygen  (cytosol)
   Genes: SF1496
2. Superoxide dismutase [Cu-Zn] (SUPEROX-DISMUT-RXN)
   2 superoxide + 2 H+ → hydrogen peroxide + dioxygen  (cytosol)
   Genes: (SF3985) or (SF1684) or (SF1673)

methanol oxidation to formaldehyde IV
1. Catalase HPII (CATAL-RXN)
   2 hydrogen peroxide → 2 H2O + dioxygen  (cytosol)
   Genes: SF1496

CMP phosphorylation
1. Cytidylate kinase (RXN-11832)
   ATP + CMP ⇌ ADP + CDP  (cytosol)
   Genes: SF0906
2. Nucleoside diphosphate kinase (CDPKIN-RXN)
   CDP + ATP → CTP + ADP  (cytosol)
   Genes: SF2564

citrate lyase activation
1. [Citrate [pro-3S]-lyase] ligase (CITC-RXN)
   a holo [citrate lyase acyl-carrier protein] + acetate + ATP → an acetyl-holo [citrate lyase acyl-carrier protein] + diphosphate + AMP  (cytosol)
   Genes: SF0535

citrate degradation
1. Citrate lyase alpha chain (CITRYLY-RXN)
   a citryl-holo [citrate lyase acyl-carrier protein] → oxaloacetate + an acetyl-holo [citrate lyase acyl-carrier protein] + H+  (cytosol)
   Genes: (SF0532) or (SF0533) or (SF0534)
2. Citrate lyase alpha chain (CITTRANS-RXN)
   citrate + an acetyl-holo [citrate lyase acyl-carrier protein] + H+ → a citryl-holo [citrate lyase acyl-carrier protein] + acetate  (cytosol)
   Genes: (SF0532) or (SF0534)

cobalamin salvage (eukaryotic)
1. Cob(I)yrinic acid a,c-diamide adenosyltransferase (COBALADENOSYLTRANS-RXN)
   cob(I)alamin-[corrinoid adenosyltranferase] + ATP → adenosylcob(III)alamin-[corrinoid adenosyltranferase] + triphosphate  (cytosol)
   Genes: SF1272

superpathway of adenosylcobalamin salvage from cobinamide I
1. Cobalamin synthase (COBALAMIN5PSYN-RXN)
   adenosylcobinamide-GDP + α-ribazole 5'-phosphate → adenosylcobalamin 5'-phosphate + GMP + H+  (cytosol)
   Genes: SF2060
2. alpha-ribazole phosphatase (RXN-8770)
   adenosylcobalamin 5'-phosphate + H2O → adenosylcobalamin + phosphate  (cytosol)
   Genes: SF0643

adenosylcobalamin biosynthesis from adenosylcobinamide-GDP II
1. Cobalamin synthase (COBALAMIN5PSYN-RXN)
   adenosylcobinamide-GDP + α-ribazole 5'-phosphate → adenosylcobalamin 5'-phosphate + GMP + H+  (cytosol)
   Genes: SF2060
2. alpha-ribazole phosphatase (RXN-8770)
   adenosylcobalamin 5'-phosphate + H2O → adenosylcobalamin + phosphate  (cytosol)
   Genes: SF0643

adenosylcobalamin biosynthesis from adenosylcobinamide-GDP I
1. Cobalamin synthase (COBALAMIN5PSYN-RXN)
   adenosylcobinamide-GDP + α-ribazole 5'-phosphate → adenosylcobalamin 5'-phosphate + GMP + H+  (cytosol)
   Genes: SF2060
2. alpha-ribazole phosphatase (RXN-8770)
   adenosylcobalamin 5'-phosphate + H2O → adenosylcobalamin + phosphate  (cytosol)
   Genes: SF0643

superpathway of adenosylcobalamin salvage from cobinamide II
1. Cobalamin synthase (COBALAMIN5PSYN-RXN)
   adenosylcobinamide-GDP + α-ribazole 5'-phosphate → adenosylcobalamin 5'-phosphate + GMP + H+  (cytosol)
   Genes: SF2060
2. alpha-ribazole phosphatase (RXN-8770)
   adenosylcobalamin 5'-phosphate + H2O → adenosylcobalamin + phosphate  (cytosol)
   Genes: SF0643

UTP and CTP dephosphorylation II
1. CTP synthase (CTPSYN-RXN)
   ATP + L-glutamine + UTP + H2O → 2 H+ + ADP + phosphate + CTP + L-glutamate  (cytosol)
   Genes: SF2795

homocysteine and cysteine interconversion
1. Cystathionine gamma-synthase (O-SUCCHOMOSERLYASE-RXN)
   O-succinyl-L-homoserine + L-cysteine ⇌ L-cystathionine + H+ + succinate  (cytosol)
   Genes: SF4017
2. Beta-cystathionase (CYSTATHIONINE-BETA-LYASE-RXN)
   L-cystathionine + H2O → L-homocysteine + pyruvate + ammonium  (cytosol)
   Genes: SF3053

pyrimidine ribonucleosides salvage II
1. Cytidine deaminase (CYTIDEAM2-RXN)
   H+ + cytidine + H2O → uridine + ammonium  (cytosol)
   Genes: SF2228
2. Pyrimidine-specific ribonucleoside hydrolase rihB (URIDINE-NUCLEOSIDASE-RXN)
   uridine + H2O → D-ribofuranose + uracil  (cytosol)
   Genes: (SF0630) or (SF0027) or (SF2247)

pyrimidine ribonucleosides degradation
1. Cytidine deaminase (CYTIDEAM2-RXN)
   H+ + cytidine + H2O → uridine + ammonium  (cytosol)
   Genes: SF2228
2. Uridine phosphorylase (URPHOS-RXN)
   phosphate + uridine ⇌ α-D-ribose-1-phosphate + uracil  (cytosol)
   Genes: SF3909

2'-deoxy-alpha-D-ribose 1-phosphate degradation
1. D-deoxyribose 1,5-phosphomutase (D-PPENTOMUT-RXN)
   2-deoxy-α-D-ribose 1-phosphate ⇌ 2-deoxy-D-ribose 5-phosphate  (cytosol)
   Genes: SF4415
2. Deoxyribose-phosphate aldolase (DEOXYRIBOSE-P-ALD-RXN)
   2-deoxy-D-ribose 5-phosphate ⇌ acetaldehyde + D-glyceraldehyde 3-phosphate  (cytosol)
   Genes: SF4413

purine deoxyribonucleosides salvage
1. Nucleoside diphosphate kinase (DADPKIN-RXN)
   dADP + ATP → dATP + ADP  (cytosol)
   Genes: SF2564
2. Nucleoside diphosphate kinase (DGDPKIN-RXN)
   dGDP + ATP → dGTP + ADP  (cytosol)
   Genes: SF2564

D-arabinose degradation I
1. L-fuculose phosphate aldolase (DARABALDOL-RXN)
   D-ribulose 1-phosphate → glycolaldehyde + glycerone phosphate  (cytosol)
   Genes: SF2814
2. L-fucose isomerase (DARABISOM-RXN)
   D-Arabinose ⇌ D-ribulose  (cytosol)
   Genes: SF2816

D-arabinose degradation II
1. L-fucose isomerase (DARABISOM-RXN)
   D-Arabinose ⇌ D-ribulose  (cytosol)
   Genes: SF2816

D-galactonate degradation
1. 2-dehydro-3-deoxygalactonokinase (DEHYDDEOXGALACTKIN-RXN)
   2-dehydro-3-deoxy-D-galactonate + ATP → H+ + 2-dehydro-3-deoxy-D-galactonate 6-phosphate + ADP  (cytosol)
   Genes: SF3770

L-glucose degradation
1. 2-dehydro-3-deoxygalactonokinase (DEHYDDEOXGALACTKIN-RXN)
   2-dehydro-3-deoxy-D-galactonate + ATP → H+ + 2-dehydro-3-deoxy-D-galactonate 6-phosphate + ADP  (cytosol)
   Genes: SF3770

alginate degradation
1. 2-dehydro-3-deoxygluconokinase (DEOXYGLUCONOKIN-RXN)
   2-dehydro-3-deoxy-D-gluconate + ATP → H+ + 2-dehydro-3-deoxy-D-gluconate 6-phosphate + ADP  (cytosol)
   Genes: SF3557

3,6-anhydro-alpha-L-galactopyranose degradation
1. 2-dehydro-3-deoxygluconokinase (DEOXYGLUCONOKIN-RXN)
   2-dehydro-3-deoxy-D-gluconate + ATP → H+ + 2-dehydro-3-deoxy-D-gluconate 6-phosphate + ADP  (cytosol)
   Genes: SF3557
2. KHG/KDPG aldolase (KDPGALDOL-RXN)
   2-dehydro-3-deoxy-D-gluconate 6-phosphate → pyruvate + D-glyceraldehyde 3-phosphate  (cytosol)
   Genes: SF1860

2-deoxy-D-ribose degradation I
1. Deoxyribose-phosphate aldolase (DEOXYRIBOSE-P-ALD-RXN)
   2-deoxy-D-ribose 5-phosphate ⇌ acetaldehyde + D-glyceraldehyde 3-phosphate  (cytosol)
   Genes: SF4413

coenzyme A biosynthesis II (eukaryotic)
1. Phosphopantetheine adenylyltransferase (PANTEPADENYLYLTRAN-RXN)
   H+ + 4'-phosphopantetheine + ATP → 3'-dephospho-CoA + diphosphate  (cytosol)
   Genes: SF3673
2. Dephospho-CoA kinase (DEPHOSPHOCOAKIN-RXN)
   3'-dephospho-CoA + ATP → H+ + CoA + ADP  (cytosol)
   Genes: SF0100

coenzyme A biosynthesis I (prokaryotic)
1. Phosphopantetheine adenylyltransferase (PANTEPADENYLYLTRAN-RXN)
   H+ + 4'-phosphopantetheine + ATP → 3'-dephospho-CoA + diphosphate  (cytosol)
   Genes: SF3673
2. Dephospho-CoA kinase (DEPHOSPHOCOAKIN-RXN)
   3'-dephospho-CoA + ATP → H+ + CoA + ADP  (cytosol)
   Genes: SF0100

guanosine deoxyribonucleotides de novo biosynthesis I
1. ribonucleoside-diphosphate reductase 2 (GDPREDUCT-RXN)
   GDP + a reduced thioredoxin → dGDP + an oxidized thioredoxin + H2O  (cytosol)
   Genes: (SF2703) or (SF2704) or (SF2316) or (SF2317)
2. Nucleoside diphosphate kinase (DGDPKIN-RXN)
   dGDP + ATP → dGTP + ADP  (cytosol)
   Genes: SF2564

anguibactin biosynthesis
1. enterobactin synthetase (DHBAMPLIG-RXN)
   ATP + 2,3-dihydroxybenzoate + H+ → (2,3-dihydroxybenzoyl)adenylate + diphosphate  (cytosol)
   Genes: (SF0508) or (SF0498)

vibriobactin biosynthesis
1. enterobactin synthetase (DHBAMPLIG-RXN)
   ATP + 2,3-dihydroxybenzoate + H+ → (2,3-dihydroxybenzoyl)adenylate + diphosphate  (cytosol)
   Genes: (SF0508) or (SF0498)

vanchrobactin biosynthesis
1. enterobactin synthetase (DHBAMPLIG-RXN)
   ATP + 2,3-dihydroxybenzoate + H+ → (2,3-dihydroxybenzoyl)adenylate + diphosphate  (cytosol)
   Genes: (SF0508) or (SF0498)
2. enterobactin synthetase (ENTF-RXN)
   L-serine + ATP + H+ → (L-seryl)adenylate + diphosphate  (cytosol)
   Genes: (SF0508) or (SF0498)

acinetobactin biosynthesis
1. enterobactin synthetase (DHBAMPLIG-RXN)
   ATP + 2,3-dihydroxybenzoate + H+ → (2,3-dihydroxybenzoyl)adenylate + diphosphate  (cytosol)
   Genes: (SF0508) or (SF0498)

bacillibactin biosynthesis
1. enterobactin synthetase (DHBAMPLIG-RXN)
   ATP + 2,3-dihydroxybenzoate + H+ → (2,3-dihydroxybenzoyl)adenylate + diphosphate  (cytosol)
   Genes: (SF0508) or (SF0498)

phosphatidate metabolism, as a signaling molecule
1. Diacylglycerol kinase (DIACYLGLYKIN-RXN)
   ATP + a 1,2-diacyl-sn-glycerol → H+ + a 1,2-diacyl-sn-glycerol 3-phosphate + ADP  (cytosol)
   Genes: SF4163

1,4-dichlorobenzene degradation
1. carboxymethylenebutenolidase (DIENELACHYDRO-RXN)
   2-chloro-trans-dienelactone + H2O → 2-chloromaleylacetate + H+  (cytosol)
   Genes: SF3908

sophorosyloxydocosanoate deacetylation
1. 13-sophorosyloxydocosanoate 6',6''-diacetate-esterase (DIGLUCODIACETYL-DOCOSANOATE-LYSIS-RXN)
   13-sophorosyloxydocosanoate 6',6''-diacetate + H2O → H+ + 13-[O(2')-β-D-glucopyranosyl-β-D-glucopyranosyloxy]docosanoate O(6'')-acetate + acetate  (cytosol)
   Genes: SF0421
2. 13-[O(2')-β-D-glucopyranosyl-β-D-glucopyranosyloxy]docosanoate O(6'')-acetate-esterase (DIGLUCOACETYL-DOCOSANOATE-HYDROLYSIS-RXN)
   13-[O(2')-β-D-glucopyranosyl-β-D-glucopyranosyloxy]docosanoate O(6'')-acetate + H2O → H+ + sophorosyloxydocosanoate + acetate  (cytosol)
   Genes: SF0421

tetrahydrofolate biosynthesis
1. Uncharacterized oxidoreductase ydgB (DIHYDROFOLATEREDUCT-RXN)
   a 7,8-dihydrofolate + NADPH + H+ → a tetrahydrofolate + NADP+  (cytosol)
   Genes: (SF0045) or (SF1627)
2. Dihydropteroate synthase (H2PTEROATESYNTH-RXN)
   (7,8-dihydropterin-6-yl)methyl diphosphate + 4-aminobenzoate → 7,8-dihydropteroate + diphosphate  (cytosol)
   Genes: SF3217

NADH to dimethyl sulfoxide electron transfer
1. anaerobic dimethyl sulfoxide reductase (DIMESULFREDUCT-RXN)
   a menaquinol [cytosol] + dimethyl sulfoxide [extracellular] → a menaquinone [cytosol] + H2O [extracellular] + dimethyl sulfide [extracellular]
   Genes: (SF0855) or (SF0854) or (SF0853) or (SF1610) or (SF1611)

hydrogen to dimethyl sulfoxide electron transfer
1. anaerobic dimethyl sulfoxide reductase (DIMESULFREDUCT-RXN)
   a menaquinol [cytosol] + dimethyl sulfoxide [extracellular] → a menaquinone [cytosol] + H2O [extracellular] + dimethyl sulfide [extracellular]
   Genes: (SF0855) or (SF0854) or (SF0853) or (SF1610) or (SF1611)
2. hydrogen:menaquinone oxidoreductase (RXN0-5256)
   a menaquinone [cytosol] + 2 H+ [cytosol] + H2 [extracellular] ⇌ a menaquinol [cytosol] + 2 H+ [extracellular]
   Genes: (SF3044) or (SF3043) or (SF3042) or (SF3041) or (SF0975)

formate to dimethyl sulfoxide electron transfer
1. anaerobic dimethyl sulfoxide reductase (DIMESULFREDUCT-RXN)
   a menaquinol [cytosol] + dimethyl sulfoxide [extracellular] → a menaquinone [cytosol] + H2O [extracellular] + dimethyl sulfide [extracellular]
   Genes: (SF0855) or (SF0854) or (SF0853) or (SF1610) or (SF1611)
2. formate dehydrogenase (menaquinone) (FORMATEDEHYDROG-RXN)
   a menaquinone [cytosol] + 2 H+ [cytosol] + formate [extracellular] → a menaquinol [cytosol] + CO2 [extracellular] + H+ [extracellular]
   Genes: (SF1751) or (SF3970) or (SF1749) or (SF3969) or (SF3968) or (SF1750)

L-alanine degradation II (to D-lactate)
1. D-lactate dehydrogenase (DLACTDEHYDROGNAD-RXN)
   (R)-lactate + NAD+ ⇌ pyruvate + NADH + H+  (cytosol)
   Genes: (SF2218) or (SF1814)

PWY-8274
1. D-lactate dehydrogenase (DLACTDEHYDROGNAD-RXN)
   (R)-lactate + NAD+ ⇌ pyruvate + NADH + H+  (cytosol)
   Genes: (SF2218) or (SF1814)

PWY-8188
1. D-lactate dehydrogenase (DLACTDEHYDROGNAD-RXN)
   (R)-lactate + NAD+ ⇌ pyruvate + NADH + H+  (cytosol)
   Genes: (SF2218) or (SF1814)

vancomycin resistance I
1. D-lactate dehydrogenase (DLACTDEHYDROGNAD-RXN)
   (R)-lactate + NAD+ ⇌ pyruvate + NADH + H+  (cytosol)
   Genes: (SF2218) or (SF1814)

demethylmenaquinol-8 biosynthesis I
1. 1,4-dihydroxy-2-naphthoate octaprenyltransferase (DMK-RXN)
   all-trans-octaprenyl diphosphate + 1,4-dihydroxy-2-naphthoate + H+ → demethylmenaquinol-8 + diphosphate + CO2  (cytosol)
   Genes: SF4008

dTDP-D-olivose, dTDP-D-oliose and dTDP-D-mycarose biosynthesis
1. glucose-1-phosphate thymidylyltransferase 2 (DTDPGLUCOSEPP-RXN)
   dTTP + H+ + α-D-glucopyranose 1-phosphate → dTDP-α-D-glucose + diphosphate  (cytosol)
   Genes: SF3863 and SF2102
2. dTDP-glucose 4,6-dehydratase (DTDPGLUCDEHYDRAT-RXN)
   dTDP-α-D-glucose → H2O + dTDP-4-dehydro-6-deoxy-α-D-glucopyranose  (cytosol)
   Genes: SF3862

dTDP-D-desosamine biosynthesis
1. glucose-1-phosphate thymidylyltransferase 2 (DTDPGLUCOSEPP-RXN)
   dTTP + H+ + α-D-glucopyranose 1-phosphate → dTDP-α-D-glucose + diphosphate  (cytosol)
   Genes: SF3863 and SF2102
2. dTDP-glucose 4,6-dehydratase (DTDPGLUCDEHYDRAT-RXN)
   dTDP-α-D-glucose → H2O + dTDP-4-dehydro-6-deoxy-α-D-glucopyranose  (cytosol)
   Genes: SF3862

dTDP-D-forosamine biosynthesis
1. glucose-1-phosphate thymidylyltransferase 2 (DTDPGLUCOSEPP-RXN)
   dTTP + H+ + α-D-glucopyranose 1-phosphate → dTDP-α-D-glucose + diphosphate  (cytosol)
   Genes: SF3863 and SF2102
2. dTDP-glucose 4,6-dehydratase (DTDPGLUCDEHYDRAT-RXN)
   dTDP-α-D-glucose → H2O + dTDP-4-dehydro-6-deoxy-α-D-glucopyranose  (cytosol)
   Genes: SF3862

dTDP-beta-L-4-epi-vancosamine biosynthesis
1. glucose-1-phosphate thymidylyltransferase 2 (DTDPGLUCOSEPP-RXN)
   dTTP + H+ + α-D-glucopyranose 1-phosphate → dTDP-α-D-glucose + diphosphate  (cytosol)
   Genes: SF3863 and SF2102
2. dTDP-glucose 4,6-dehydratase (DTDPGLUCDEHYDRAT-RXN)
   dTDP-α-D-glucose → H2O + dTDP-4-dehydro-6-deoxy-α-D-glucopyranose  (cytosol)
   Genes: SF3862

dTDP-L-rhamnose biosynthesis
1. glucose-1-phosphate thymidylyltransferase 2 (DTDPGLUCOSEPP-RXN)
   dTTP + H+ + α-D-glucopyranose 1-phosphate → dTDP-α-D-glucose + diphosphate  (cytosol)
   Genes: SF3863 and SF2102
2. dTDP-glucose 4,6-dehydratase (DTDPGLUCDEHYDRAT-RXN)
   dTDP-α-D-glucose → H2O + dTDP-4-dehydro-6-deoxy-α-D-glucopyranose  (cytosol)
   Genes: SF3862

dTDP-D-beta-fucofuranose biosynthesis
1. glucose-1-phosphate thymidylyltransferase 2 (DTDPGLUCOSEPP-RXN)
   dTTP + H+ + α-D-glucopyranose 1-phosphate → dTDP-α-D-glucose + diphosphate  (cytosol)
   Genes: SF3863 and SF2102
2. dTDP-glucose 4,6-dehydratase (DTDPGLUCDEHYDRAT-RXN)
   dTDP-α-D-glucose → H2O + dTDP-4-dehydro-6-deoxy-α-D-glucopyranose  (cytosol)
   Genes: SF3862

dTDP-4-O-demethyl-beta-L-noviose biosynthesis
1. glucose-1-phosphate thymidylyltransferase 2 (DTDPGLUCOSEPP-RXN)
   dTTP + H+ + α-D-glucopyranose 1-phosphate → dTDP-α-D-glucose + diphosphate  (cytosol)
   Genes: SF3863 and SF2102
2. dTDP-glucose 4,6-dehydratase (DTDPGLUCDEHYDRAT-RXN)
   dTDP-α-D-glucose → H2O + dTDP-4-dehydro-6-deoxy-α-D-glucopyranose  (cytosol)
   Genes: SF3862

dTDP-alpha-D-mycaminose biosynthesis
1. glucose-1-phosphate thymidylyltransferase 2 (DTDPGLUCOSEPP-RXN)
   dTTP + H+ + α-D-glucopyranose 1-phosphate → dTDP-α-D-glucose + diphosphate  (cytosol)
   Genes: SF3863 and SF2102
2. dTDP-glucose 4,6-dehydratase (DTDPGLUCDEHYDRAT-RXN)
   dTDP-α-D-glucose → H2O + dTDP-4-dehydro-6-deoxy-α-D-glucopyranose  (cytosol)
   Genes: SF3862

dTDP-N-acetylthomosamine biosynthesis
1. glucose-1-phosphate thymidylyltransferase 2 (DTDPGLUCOSEPP-RXN)
   dTTP + H+ + α-D-glucopyranose 1-phosphate → dTDP-α-D-glucose + diphosphate  (cytosol)
   Genes: SF3863 and SF2102
2. dTDP-glucose 4,6-dehydratase (DTDPGLUCDEHYDRAT-RXN)
   dTDP-α-D-glucose → H2O + dTDP-4-dehydro-6-deoxy-α-D-glucopyranose  (cytosol)
   Genes: SF3862

dTDP-D-ravidosamine and dTDP-4-acetyl-D-ravidosamine biosynthesis
1. glucose-1-phosphate thymidylyltransferase 2 (DTDPGLUCOSEPP-RXN)
   dTTP + H+ + α-D-glucopyranose 1-phosphate → dTDP-α-D-glucose + diphosphate  (cytosol)
   Genes: SF3863 and SF2102
2. dTDP-glucose 4,6-dehydratase (DTDPGLUCDEHYDRAT-RXN)
   dTDP-α-D-glucose → H2O + dTDP-4-dehydro-6-deoxy-α-D-glucopyranose  (cytosol)
   Genes: SF3862

dTDP-6-deoxy-alpha-D-allose biosynthesis
1. glucose-1-phosphate thymidylyltransferase 2 (DTDPGLUCOSEPP-RXN)
   dTTP + H+ + α-D-glucopyranose 1-phosphate → dTDP-α-D-glucose + diphosphate  (cytosol)
   Genes: SF3863 and SF2102
2. dTDP-glucose 4,6-dehydratase (DTDPGLUCDEHYDRAT-RXN)
   dTDP-α-D-glucose → H2O + dTDP-4-dehydro-6-deoxy-α-D-glucopyranose  (cytosol)
   Genes: SF3862

dTDP-beta-L-digitoxose biosynthesis
1. glucose-1-phosphate thymidylyltransferase 2 (DTDPGLUCOSEPP-RXN)
   dTTP + H+ + α-D-glucopyranose 1-phosphate → dTDP-α-D-glucose + diphosphate  (cytosol)
   Genes: SF3863 and SF2102
2. dTDP-glucose 4,6-dehydratase (DTDPGLUCDEHYDRAT-RXN)
   dTDP-α-D-glucose → H2O + dTDP-4-dehydro-6-deoxy-α-D-glucopyranose  (cytosol)
   Genes: SF3862

dTDP-L-megosamine biosynthesis
1. glucose-1-phosphate thymidylyltransferase 2 (DTDPGLUCOSEPP-RXN)
   dTTP + H+ + α-D-glucopyranose 1-phosphate → dTDP-α-D-glucose + diphosphate  (cytosol)
   Genes: SF3863 and SF2102
2. dTDP-glucose 4,6-dehydratase (DTDPGLUCDEHYDRAT-RXN)
   dTDP-α-D-glucose → H2O + dTDP-4-dehydro-6-deoxy-α-D-glucopyranose  (cytosol)
   Genes: SF3862

dTDP-L-daunosamine biosynthesis
1. glucose-1-phosphate thymidylyltransferase 2 (DTDPGLUCOSEPP-RXN)
   dTTP + H+ + α-D-glucopyranose 1-phosphate → dTDP-α-D-glucose + diphosphate  (cytosol)
   Genes: SF3863 and SF2102
2. dTDP-glucose 4,6-dehydratase (DTDPGLUCDEHYDRAT-RXN)
   dTDP-α-D-glucose → H2O + dTDP-4-dehydro-6-deoxy-α-D-glucopyranose  (cytosol)
   Genes: SF3862

dTDP-3-acetamido-3,6-dideoxy-alpha-D-glucose biosynthesis
1. glucose-1-phosphate thymidylyltransferase 2 (DTDPGLUCOSEPP-RXN)
   dTTP + H+ + α-D-glucopyranose 1-phosphate → dTDP-α-D-glucose + diphosphate  (cytosol)
   Genes: SF3863 and SF2102
2. dTDP-glucose 4,6-dehydratase (DTDPGLUCDEHYDRAT-RXN)
   dTDP-α-D-glucose → H2O + dTDP-4-dehydro-6-deoxy-α-D-glucopyranose  (cytosol)
   Genes: SF3862

dTDP-3-acetamido-alpha-D-fucose biosynthesis
1. glucose-1-phosphate thymidylyltransferase 2 (DTDPGLUCOSEPP-RXN)
   dTTP + H+ + α-D-glucopyranose 1-phosphate → dTDP-α-D-glucose + diphosphate  (cytosol)
   Genes: SF3863 and SF2102
2. dTDP-glucose 4,6-dehydratase (DTDPGLUCDEHYDRAT-RXN)
   dTDP-α-D-glucose → H2O + dTDP-4-dehydro-6-deoxy-α-D-glucopyranose  (cytosol)
   Genes: SF3862

dTDP-L-mycarose biosynthesis
1. glucose-1-phosphate thymidylyltransferase 2 (DTDPGLUCOSEPP-RXN)
   dTTP + H+ + α-D-glucopyranose 1-phosphate → dTDP-α-D-glucose + diphosphate  (cytosol)
   Genes: SF3863 and SF2102
2. dTDP-glucose 4,6-dehydratase (DTDPGLUCDEHYDRAT-RXN)
   dTDP-α-D-glucose → H2O + dTDP-4-dehydro-6-deoxy-α-D-glucopyranose  (cytosol)
   Genes: SF3862

dTDP-N-acetylviosamine biosynthesis
1. glucose-1-phosphate thymidylyltransferase 2 (DTDPGLUCOSEPP-RXN)
   dTTP + H+ + α-D-glucopyranose 1-phosphate → dTDP-α-D-glucose + diphosphate  (cytosol)
   Genes: SF3863 and SF2102
2. dTDP-glucose 4,6-dehydratase (DTDPGLUCDEHYDRAT-RXN)
   dTDP-α-D-glucose → H2O + dTDP-4-dehydro-6-deoxy-α-D-glucopyranose  (cytosol)
   Genes: SF3862

dTDP-L-olivose biosynthesis
1. glucose-1-phosphate thymidylyltransferase 2 (DTDPGLUCOSEPP-RXN)
   dTTP + H+ + α-D-glucopyranose 1-phosphate → dTDP-α-D-glucose + diphosphate  (cytosol)
   Genes: SF3863 and SF2102
2. dTDP-glucose 4,6-dehydratase (DTDPGLUCDEHYDRAT-RXN)
   dTDP-α-D-glucose → H2O + dTDP-4-dehydro-6-deoxy-α-D-glucopyranose  (cytosol)
   Genes: SF3862

pyrimidine deoxyribonucleotides dephosphorylation
1. Deoxyuridine 5'-triphosphate nucleotidohydrolase (DUTP-PYROP-RXN)
   dUTP + H2O → H+ + dUMP + diphosphate  (cytosol)
   Genes: SF3679
2. CTP pyrophosphohydrolase (RXN-14188)
   5-hydroxy-CTP + H2O → 5-hydroxy-CMP + diphosphate + H+  (cytosol)
   Genes: SF1466

colibactin biosynthesis
1. enterobactin synthetase (ENTF-RXN)
   L-serine + ATP + H+ → (L-seryl)adenylate + diphosphate  (cytosol)
   Genes: (SF0508) or (SF0498)

shinorine biosynthesis
1. enterobactin synthetase (ENTF-RXN)
   L-serine + ATP + H+ → (L-seryl)adenylate + diphosphate  (cytosol)
   Genes: (SF0508) or (SF0498)

polyphosphate metabolism
1. exopolyphosphatase (EXOPOLYPHOSPHATASE-RXN)
   long chain polyphosphate + H2O → long chain polyphosphate + phosphate  (cytosol)
   Genes: SF2546
2. Polyphosphate kinase (POLYPHOSPHATE-KINASE-RXN)
   ATP + long chain polyphosphate ⇌ ADP + long chain polyphosphate  (cytosol)
   Genes: (SF2674) or (SF2545)

5,6-dimethylbenzimidazole biosynthesis I (aerobic)
1. FMN reductase (FMNREDUCT-RXN)
   FMN + NAD(P)H + 2 H+ → FMNH2 + NAD(P)+  (cytosol)
   Genes: (SF0936) or (SF1010) or (SF3920)

formate to nitrite electron transfer
1. formate dehydrogenase (menaquinone) (FORMATEDEHYDROG-RXN)
   a menaquinone [cytosol] + 2 H+ [cytosol] + formate [extracellular] → a menaquinol [cytosol] + CO2 [extracellular] + H+ [extracellular]
   Genes: (SF1751) or (SF3970) or (SF1749) or (SF3969) or (SF3968) or (SF1750)

formate to trimethylamine N-oxide electron transfer
1. formate dehydrogenase (menaquinone) (FORMATEDEHYDROG-RXN)
   a menaquinone [cytosol] + 2 H+ [cytosol] + formate [extracellular] → a menaquinol [cytosol] + CO2 [extracellular] + H+ [extracellular]
   Genes: (SF1751) or (SF3970) or (SF1749) or (SF3969) or (SF3968) or (SF1750)

nitrate reduction III (dissimilatory)
1. formate dehydrogenase (menaquinone) (FORMATEDEHYDROG-RXN)
   a menaquinone [cytosol] + 2 H+ [cytosol] + formate [extracellular] → a menaquinol [cytosol] + CO2 [extracellular] + H+ [extracellular]
   Genes: (SF1751) or (SF3970) or (SF1749) or (SF3969) or (SF3968) or (SF1750)

formaldehyde oxidation VII (THF pathway)
1. Formyltetrahydrofolate deformylase (FORMYLTHFDEFORMYL-RXN)
   an N10-formyltetrahydrofolate + H2O → a tetrahydrofolate + formate + H+  (cytosol)
   Genes: SF1232

stellatic acid biosynthesis
1. Geranyltranstransferase (FPPSYN-RXN)
   geranyl diphosphate + isopentenyl diphosphate → (2E,6E)-farnesyl diphosphate + diphosphate  (cytosol)
   Genes: SF0358

methyl phomopsenoate biosynthesis
1. Geranyltranstransferase (FPPSYN-RXN)
   geranyl diphosphate + isopentenyl diphosphate → (2E,6E)-farnesyl diphosphate + diphosphate  (cytosol)
   Genes: SF0358

trans, trans-farnesyl diphosphate biosynthesis
1. Geranyltranstransferase (FPPSYN-RXN)
   geranyl diphosphate + isopentenyl diphosphate → (2E,6E)-farnesyl diphosphate + diphosphate  (cytosol)
   Genes: SF0358

bisabolene biosynthesis (engineered)
1. Geranyltranstransferase (FPPSYN-RXN)
   geranyl diphosphate + isopentenyl diphosphate → (2E,6E)-farnesyl diphosphate + diphosphate  (cytosol)
   Genes: SF0358

all-trans-farnesol biosynthesis
1. Geranyltranstransferase (FPPSYN-RXN)
   geranyl diphosphate + isopentenyl diphosphate → (2E,6E)-farnesyl diphosphate + diphosphate  (cytosol)
   Genes: SF0358

enterobacterial common antigen biosynthesis
1. 4-alpha-L-fucosyltransferase (FUC4NACTRANS-RXN)
   dTDP-4-acetamido-α-D-fucose + β-D-ManNAcA-(1→4)-α-D-GlcNAc-PP-Und → H+ + α-D-Fuc4NAc-(1→4)-β-D-ManNAcA-(1→4)-GlcNAc-PP-Und + dTDP  (cytosol)
   Genes: SF3867

fucose degradation
1. L-fucose isomerase (FUCISOM-RXN)
   α-L-fucopyranose ⇌ L-fuculose  (cytosol)
   Genes: SF2816
2. L-fuculose phosphate aldolase (FUCPALDOL-RXN)
   L-fuculose 1-phosphate → glycerone phosphate + (S)-lactaldehyde  (cytosol)
   Genes: SF2814

lactate biosynthesis (archaea)
1. L-fuculose phosphate aldolase (FUCPALDOL-RXN)
   L-fuculose 1-phosphate → glycerone phosphate + (S)-lactaldehyde  (cytosol)
   Genes: SF2814

D-galactarate degradation II
1. D-galactarate dehydratase (GALACTARDEHYDRA-RXN)
   galactarate → 5-dehydro-4-deoxy-D-glucarate + H2O  (cytosol)
   Genes: SF3165

D-galactose detoxification
1. Galactokinase (GALACTOKIN-RXN)
   α-D-galactopyranose + ATP ⇌ H+ + α-D-galactose 1-phosphate + ADP  (cytosol)
   Genes: SF0547
2. UDP-glucose 4-epimerase (UDPGLUCEPIM-RXN)
   UDP-α-D-glucose ⇌ UDP-α-D-galactose  (cytosol)
   Genes: SF0545

pectin degradation II
1. Uronate isomerase (GALACTUROISOM-RXN)
   aldehydo-D-galacturonate ⇌ D-tagaturonate  (cytosol)
   Genes: SF3132

tetrahydrofolate salvage from 5,10-methenyltetrahydrofolate
1. Phosphoribosylglycinamide formyltransferase (GART-RXN)
   an N10-formyltetrahydrofolate + N1-(5-phospho-β-D-ribosyl)glycinamide ⇌ a tetrahydrofolate + N2-formyl-N1-(5-phospho-β-D-ribosyl)glycinamide + H+  (cytosol)
   Genes: SF2544

GDP-N-formyl-alpha-D-perosamine biosynthesis
1. GDP-mannose 4,6-dehydratase (GDPMANDEHYDRA-RXN)
   GDP-α-D-mannose → GDP-4-dehydro-α-D-rhamnose + H2O  (cytosol)
   Genes: SF2116

GDP-D-perosamine biosynthesis
1. GDP-mannose 4,6-dehydratase (GDPMANDEHYDRA-RXN)
   GDP-α-D-mannose → GDP-4-dehydro-α-D-rhamnose + H2O  (cytosol)
   Genes: SF2116

PWY-8225
1. GDP-mannose 4,6-dehydratase (GDPMANDEHYDRA-RXN)
   GDP-α-D-mannose → GDP-4-dehydro-α-D-rhamnose + H2O  (cytosol)
   Genes: SF2116

GDP-6-deoxy-D-talose biosynthesis
1. GDP-mannose 4,6-dehydratase (GDPMANDEHYDRA-RXN)
   GDP-α-D-mannose → GDP-4-dehydro-α-D-rhamnose + H2O  (cytosol)
   Genes: SF2116

GDP-D-rhamnose biosynthesis
1. GDP-mannose 4,6-dehydratase (GDPMANDEHYDRA-RXN)
   GDP-α-D-mannose → GDP-4-dehydro-α-D-rhamnose + H2O  (cytosol)
   Genes: SF2116

GDP-mycosamine biosynthesis
1. GDP-mannose 4,6-dehydratase (GDPMANDEHYDRA-RXN)
   GDP-α-D-mannose → GDP-4-dehydro-α-D-rhamnose + H2O  (cytosol)
   Genes: SF2116

GDP-L-colitose biosynthesis
1. GDP-mannose 4,6-dehydratase (GDPMANDEHYDRA-RXN)
   GDP-α-D-mannose → GDP-4-dehydro-α-D-rhamnose + H2O  (cytosol)
   Genes: SF2116

2-O-alpha-mannosyl-D-glycerate degradation
1. glycerate kinase 1 (GKI-RXN)
   D-glycerate + ATP → H+ + 2-phospho-D-glycerate + ADP  (cytosol)
   Genes: SF3161

2-deoxy-D-ribose degradation II
1. glycerate kinase 1 (GKI-RXN)
   D-glycerate + ATP → H+ + 2-phospho-D-glycerate + ADP  (cytosol)
   Genes: SF3161

UDP-alpha-D-glucose biosynthesis I
1. UTP--glucose-1-phosphate uridylyltransferase (GLUC1PURIDYLTRANS-RXN)
   α-D-glucopyranose 1-phosphate + H+ + UTP ⇌ UDP-α-D-glucose + diphosphate  (cytosol)
   Genes: (SF2105) or (SF1236)
2. Phosphoglucomutase (PHOSPHOGLUCMUT-RXN)
   α-D-glucopyranose 1-phosphate ⇌ D-glucopyranose 6-phosphate  (cytosol)
   Genes: SF0605

D-glucarate degradation II
1. glucarate dehydratase (GLUCARDEHYDRA-RXN)
   D-glucarate → H2O + 5-dehydro-4-deoxy-D-glucarate  (cytosol)
   Genes: (SF2801) or (SF2800)

sucrose degradation III (sucrose invertase)
1. glucokinase (GLUCOKIN-RXN)
   D-glucopyranose + ATP → D-glucopyranose 6-phosphate + ADP + H+  (cytosol)
   Genes: SF2454
2. glucose-6-phosphate isomerase (PGLUCISOM-RXN)
   D-glucopyranose 6-phosphate ⇌ β-D-fructofuranose 6-phosphate  (cytosol)
   Genes: SF4180

trehalose degradation I (low osmolarity)
1. Trehalose-6-phosphate hydrolase (TRE6PHYDRO-RXN)
   α,α-trehalose 6-phosphate + H2O → D-glucopyranose 6-phosphate + D-glucopyranose  (cytosol)
   Genes: SF4251
2. glucokinase (GLUCOKIN-RXN)
   D-glucopyranose + ATP → D-glucopyranose 6-phosphate + ADP + H+  (cytosol)
   Genes: SF2454